# Lipopolysaccharide biosynthesis - Bradyrhizobium brasilense 5G1B
KEGG pathway baut00540
Organism: Bradyrhizobium brasilense 5G1B (Prokaryotes > Bacteria > Alphaproteobacteria > Bradyrhizobium)
Genes are placed on KEGG's reference pathway by orthology. The organism may not use every step.
Class: Metabolism > Glycan biosynthesis and metabolism

[KDO2-lipid A biosynthesis, Raetz pathway, LpxL-LpxM type (module M00060, partly present)]
Step 1: UDP-N-acetyl-alpha-D-glucosamine => UDP-3-O-(3-hydroxytetradecanoyl)-N-acetylglucosamine. (3R)-3-Hydroxytetradecanoyl-[acyl-carrier protein] + UDP-N-acetyl-alpha-D-glucosamine <=> Acyl-carrier protein + UDP-3-O-(3-hydroxytetradecanoyl)-N-acetylglucosamine (R04567, EC 2.3.1.129). Catalysed by UDP-N-acetylglucosamine acyltransferase: lpxA (QA635_21190).
Step 2: UDP-3-O-(3-hydroxytetradecanoyl)-N-acetylglucosamine => UDP-3-O-(3-hydroxytetradecanoyl)-D-glucosamine. UDP-3-O-(3-hydroxytetradecanoyl)-N-acetylglucosamine + H2O <=> UDP-3-O-(3-hydroxytetradecanoyl)-D-glucosamine + Acetate (R04587, EC 3.5.1.108). Catalysed by UDP-3-O-[3-hydroxymyristoyl] N-acetylglucosamine deacetylase: lpxC (QA635_13525).
Step 3: UDP-3-O-(3-hydroxytetradecanoyl)-D-glucosamine => UDP-2,3-bis(3-hydroxytetradecanoyl)glucosamine. UDP-3-O-(3-hydroxytetradecanoyl)-D-glucosamine + (3R)-3-Hydroxytetradecanoyl-[acyl-carrier protein] <=> UDP-2,3-bis(3-hydroxytetradecanoyl)glucosamine + Acyl-carrier protein (R04550, EC 2.3.1.191). Catalysed by UDP-3-O-[3-hydroxymyristoyl] glucosamine N-acyltransferase: lpxD (QA635_21175).
Step 4: UDP-2,3-bis(3-hydroxytetradecanoyl)glucosamine => Lipid X. UDP-2,3-bis(3-hydroxytetradecanoyl)glucosamine + H2O <=> UMP + Lipid X (R04549, EC 3.6.1.54). Catalysed by UDP-2,3-diacylglucosamine hydrolase: lpxI (QA635_21195).
Step 5: UDP-2,3-bis(3-hydroxytetradecanoyl)glucosamine + Lipid X => Lipid A disaccharide. UDP-2,3-bis(3-hydroxytetradecanoyl)glucosamine + Lipid X <=> UDP + Lipid A disaccharide (R04606, EC 2.4.1.182). Catalysed by lipid-A-disaccharide synthase: lpxB (QA635_21200).
Step 6: Lipid A disaccharide => 2,3,2'3'-Tetrakis(3-hydroxytetradecanoyl)-D-glucosaminyl-1,6-beta-D-glucosamine 1,4'-bisphosphate. ATP + Lipid A disaccharide <=> ADP + 2,3,2'3'-Tetrakis(3-hydroxytetradecanoyl)-D-glucosaminyl-1,6-beta-D-glucosamine 1,4'-bisphosphate (R04657, EC 2.7.1.130). Catalysed by tetraacyldisaccharide 4'-kinase: lpxK (QA635_36055).
Step 7: 2,3,2'3'-Tetrakis(3-hydroxytetradecanoyl)-D-glucosaminyl-1,6-beta-D-glucosamine 1,4'-bisphosphate => 3-Deoxy-D-manno-octulosonyl-lipid IV(A). 2,3,2'3'-Tetrakis(3-hydroxytetradecanoyl)-D-glucosaminyl-1,6-beta-D-glucosamine 1,4'-bisphosphate + CMP-3-deoxy-D-manno-octulosonate <=> 3-Deoxy-D-manno-octulosonyl-lipid IV(A) + CMP (R04658, EC 2.4.99.12). Catalysed by 3-deoxy-D-manno-octulosonic-acid transferase: QA635_36060.
Step 8: 3-Deoxy-D-manno-octulosonyl-lipid IV(A) => KDO2-lipid IVA. 3-Deoxy-D-manno-octulosonyl-lipid IV(A) + CMP-3-deoxy-D-manno-octulosonate <=> KDO2-lipid IVA + CMP (R05074, EC 2.4.99.13). Catalysed by 3-deoxy-D-manno-octulosonic-acid transferase: QA635_36060.
Step 9: KDO2-lipid IVA => Lauroyl-KDO2-lipid IV(A). Reaction R05146. No gene is listed for this step.
Step 10: Lauroyl-KDO2-lipid IV(A) => KDO2-lipid A. Reaction R05075. No gene is listed for this step.

[Further reactions]
KDO2-lipid A => (S)-2-Hydroxymyristate-modified lipid A. KDO2-lipid A + 2-Oxoglutarate + Oxygen <=> (S)-2-Hydroxymyristate-modified lipid A + Succinate + CO2 (R12210, EC 1.14.11.-). Catalysed by beta-hydroxylase: QA635_15795.
3-Deoxy-D-manno-octulosonyl-lipid IV(A) + CMP-3-deoxy-D-manno-octulosonate <=> Di[3-deoxy-D-manno-octulosonyl]-lipid IV(A) + CMP (R06285, EC 2.4.99.13). Catalysed by 3-deoxy-D-manno-octulosonic-acid transferase: QA635_36060.

[Other genes on the map]
QA635_25635: lipid
waaF (QA635_15860): lipopolysaccharide heptosyltransferase II [K02843; EC 2.4.99.24]
